Pentose phosphate pathway in Acinetobacter baumannii ABNIH16
Subsystem of AGORA2 Acinetobacter baumannii ABNIH16, a genome-scale metabolic model of Acinetobacter baumannii ABNIH16, version 2.01. It holds 16 reactions and 14 genes.

- ATP + 2-deoxy-D-ribose → 2-deoxy-D-ribose 5-phosphate(2-) + ADP + H+ in the cytosol. Deoxyribokinase (EC 2.7.1.15), encoded by ABNIH16_RS24705. Rhea 30874; KEGG R02750; MetaNetX MNXR97781.
- Sedoheptulose 1,7-bisphosphate ⇌ Dihydroxyacetone phosphate + D-Erythrose 4-phosphate in the cytosol. Sedoheptulose 1,7-bisphosphate D-glyceraldehyde-3-phosphate-lyase (EC 4.1.2.13), encoded by ABNIH16_RS26010. MetaNetX MNXR2186.
- Glyceraldehyde 3-phosphate + Sedoheptulose 7-phosphate ⇌ D-Erythrose 4-phosphate + D-Fructose 6-phosphate in the cytosol. Transaldolase (EC 2.2.1.2), encoded by 1094480.3.2352_41.peg. KEGG R01827; MetaNetX MNXR104715.
- D-Erythrose 4-phosphate + D-xylulose 5-phosphate(2-) ⇌ D-Fructose 6-phosphate + Glyceraldehyde 3-phosphate in the cytosol. Transketolase (EC 2.2.1.1), encoded by 1094480.3.2846_42.peg or 1094480.3.568_43.peg or 1094480.3.569_44.peg. KEGG R01830; MetaNetX MNXR104869.
- 2-Dehydro-3-deoxy-D-gluconate 6-phosphate ⇌ Glyceraldehyde 3-phosphate + Pyruvate in the cytosol. 2-dehydro-3-deoxy-D-gluconate-6-phosphate (EC 4.1.2.14), encoded by 1094480.3.2597_1.peg. MetaNetX MNXR55318.
- alpha-D-Ribose 5-phosphate + D-xylulose 5-phosphate(2-) ⇌ Glyceraldehyde 3-phosphate + Sedoheptulose 7-phosphate in the cytosol. Transketolase (EC 2.2.1.1), encoded by 1094480.3.2846_42.peg or 1094480.3.568_43.peg or 1094480.3.569_44.peg. MetaNetX MNXR104868.
- D-glucose [periplasm] + H2O [periplasm] + Ubiquinone-8 [cytosol] → D-gluconate [periplasm] + H+ [periplasm] + Ubiquinol-8 [cytosol]. Glucose dehydrogenase (ubiquinone-8 as acceptor), periplasmatic, no gene assigned.
- ATP + D-gluconate → 6-Phospho-D-gluconate + ADP + H+ in the cytosol. gluconokinase (EC 2.7.1.12), encoded by ABNIH16_RS34030. Rhea 19436; KEGG R01737; MetaNetX MNXR100390.
- 6-Phospho-D-gluconate → 2-Dehydro-3-deoxy-D-gluconate 6-phosphate + H2O in the cytosol. 6-phosphogluconate dehydratase (EC 4.2.1.12), encoded by 1094480.3.2596_2.peg. MetaNetX MNXR1874.
- beta D-glucose + Menaquinone 8 ⇌ Gluconolactone + Menaquinol 8 in the cytosol. beta-D-Glucose:quinone 1-oxoreductase (menaquinone), encoded by 1094480.3.1038_17.peg.
- beta D-glucose + Ubiquinone-8 → Gluconolactone + Ubiquinol-8 in the cytosol. beta-D-Glucose:quinone 1-oxoreductase (ubiquinone), irreversible, encoded by 1094480.3.1038_17.peg.
- alpha-D-Ribose 1-phosphate ⇌ alpha-D-Ribose 5-phosphate in the cytosol. Phosphopentomutase (EC 5.4.2.-, 5.4.2.2, 5.4.2.7), no gene assigned. MetaNetX MNXR103115.
- ATP + alpha-D-Ribose 5-phosphate ⇌ AMP + H+ + 5-Phospho-alpha-D-ribose 1-diphosphate in the cytosol. Phosphoribosylpyrophosphate Synthetase (EC 2.7.6.1), encoded by ABNIH16_RS34490 or ABNIH16_RS24240. MetaNetX MNXR103215.
- alpha-D-Ribose 5-phosphate ⇌ D-ribulose 5-phosphate(2-) in the cytosol. Ribose-5-Phosphate Isomerase (EC 5.3.1.6), encoded by 1094480.3.723_39.peg. MetaNetX MNXR104084.
- D-ribulose 5-phosphate(2-) ⇌ D-xylulose 5-phosphate(2-) in the cytosol. Ribulose 5-Phosphate 3-Epimerase (EC 5.1.3.1), encoded by ABNIH16_RS31125. KEGG R01529; MetaNetX MNXR104083.
- ATP + D-ribose → ADP + H+ + alpha-D-Ribose 5-phosphate in the cytosol. Ribokinase (EC 2.7.1.15), encoded by ABNIH16_RS24705. MetaNetX MNXR103431.